One subsystem of Pichia pastoris genome-scale metabolic model (EricAntonGarcia/AlgorithmsRPP), a genome-scale metabolic model of Komagataella pastoris: 31 reactions and 36 genes.

- gdp-d-mannose + beta-d-mannosyldiacetylchitobiosyldiphosphodolichol → GDP + h+ + alpha-d-mannosyl-beta-d-mannosyl-diacetylchitobiosyldiphosphodolichol in the Golgi Apparatus. Glycolipid 1,6-alpha-D-mannosyltransferase, Golgi apparatus (EC 2.4.1.131), encoded by PAS_chr3_1162 or PAS_chr2-2_0201 or PAS_chr1-4_0050 or PAS_chr2-2_0105.
- gdp-d-mannose + alpha-d-mannosyl-beta-d-mannosyl-diacetylchitobiosyldiphosphodolichol → GDP + h+ + (alpha-d-mannosyl)2-beta-d-mannosyl-diacetylchitobiosyldiphosphodolichol in the Golgi Apparatus. Glycolipid 1,3-alpha-D-mannosyltransferase, Golgi apparatus (EC 2.4.1.131), encoded by PAS_chr3_1162 or PAS_chr2-2_0201 or PAS_chr1-4_0050 or PAS_chr2-2_0105.
- gdp-d-mannose + (alpha-d-mannosyl)2-beta-d-mannosyl-diacetylchitobiosyldiphosphodolichol → GDP + h+ + (alpha-d-mannosyl)3-beta-d-mannosyl-diacetylchitodiphosphodolichol in the Golgi Apparatus. Glycolipid 1,2-alpha-D-mannosyltransferase, Golgi apparatus (EC 2.4.1.131), encoded by PAS_chr3_1162 or PAS_chr2-2_0201 or PAS_chr1-4_0050 or PAS_chr2-2_0105.
- gdp-d-mannose + (alpha-d-mannosyl)3-beta-d-mannosyl-diacetylchitodiphosphodolichol → GDP + h+ + (alpha-d-mannosyl)4-beta-d-mannosyl-diacetylchitobiosyldiphosphodolichol in the Golgi Apparatus. Glycolipid 1,2-alpha-D-mannosyltransferase, Golgi apparatus (EC 2.4.1.131), encoded by PAS_chr3_1162 or PAS_chr2-2_0201 or PAS_chr1-4_0050 or PAS_chr2-2_0105.
- CTP + Dolichol C15H28O → h+ + CDP + dolichyl phosphate in the cytosol. Dolichol kinase (EC 2.7.1.108), encoded by PAS_chr2-1_0498.
- udp-n-acetyl-d-glucosamine + dolichyl phosphate → UMP + n-acetyl-d-glucosaminyldiphosphodolichol in the cytosol. ALG7 (EC 2.7.8.15), encoded by PAS_chr2-1_0727.
- udp-n-acetyl-d-glucosamine + n-acetyl-d-glucosaminyldiphosphodolichol → h+ + UDP + n,n'-chitobiosyldiphosphodolichol in the cytosol. ALG13-ALG14 (EC 2.4.1.141), encoded by PAS_chr3_0944 or PAS_chr1-4_0448.
- gdp-d-mannose + n,n'-chitobiosyldiphosphodolichol → h+ + GDP + beta-d-mannosyldiacetylchitobiosyldiphosphodolichol in the cytosol. ALG1 (EC 2.4.1.142), encoded by PAS_chr2-1_0759.
- gdp-d-mannose + beta-d-mannosyldiacetylchitobiosyldiphosphodolichol → h+ + GDP + alpha-d-mannosyl-beta-d-mannosyl-diacetylchitobiosyldiphosphodolichol in the cytosol. ALG2 (EC 2.4.1.132), encoded by PAS_c121_0002.
- gdp-d-mannose + alpha-d-mannosyl-beta-d-mannosyl-diacetylchitobiosyldiphosphodolichol → h+ + GDP + (alpha-d-mannosyl)2-beta-d-mannosyl-diacetylchitobiosyldiphosphodolichol in the cytosol. ALG2 (EC 2.4.1.132), encoded by PAS_c121_0002.
- gdp-d-mannose + (alpha-d-mannosyl)2-beta-d-mannosyl-diacetylchitobiosyldiphosphodolichol → h+ + GDP + (alpha-d-mannosyl)3-beta-d-mannosyl-diacetylchitodiphosphodolichol in the cytosol. ALG11 (EC 2.4.1.131), encoded by PAS_chr1-4_0417.
- gdp-d-mannose + (alpha-d-mannosyl)3-beta-d-mannosyl-diacetylchitodiphosphodolichol → h+ + GDP + (alpha-d-mannosyl)4-beta-d-mannosyl-diacetylchitobiosyldiphosphodolichol in the cytosol. ALG11 (EC 2.4.1.131), encoded by PAS_chr1-4_0417.
- udp-glucose [cytosol] + dolichyl phosphate [cytosol] → UDP [cytosol] + dolichyl beta-d-glucosyl phosphate [endoplasmic Reticulum]. UDPglucose:dolichyl-phosphate beta-D-glucosyltransferase (EC 2.4.1.117), encoded by PAS_chr3_0552.
- dolichyl beta-d-glucosyl phosphate + (glcnac)2(man)9(pp-dol)1 → dolichyl phosphate + h+ + (glc)1(glcnac)2(man)9(pp-dol)1 in the endoplasmic Reticulum. ALG6 (EC 2.4.1.267), encoded by PAS_chr2-1_0549.
- H2O + dolichyl phosphate → phosphate + Dolichol C15H28O in the endoplasmic Reticulum. dolichyl-phosphate phosphohydrolase (EC 3.1.3.51), no gene assigned.
- dolichyl beta-d-glucosyl phosphate + (glc)1(glcnac)2(man)9(pp-dol)1 → dolichyl phosphate + h+ + (glc)2(glcnac)2(man)9(pp-dol)1 in the endoplasmic Reticulum. ALG8 (EC 2.4.1.265), encoded by PAS_chr3_0999.
- dolichyl beta-d-glucosyl phosphate + (glc)2(glcnac)2(man)9(pp-dol)1 → dolichyl phosphate + h+ + (glc)3(glcnac)2(man)9(pp-dol)1 in the endoplasmic Reticulum. ALG10 (EC 2.4.1.256), encoded by PAS_chr1-4_0475.
- (glc)3(glcnac)2(man)9(pp-dol)1 → dolichyl diphosphate + (glc)3(glcnac)2(man)9(asn)1 in the endoplasmic Reticulum. STT (EC 2.4.1.119), encoded by PAS_chr1-4_0685 and PAS_chr2-1_0423 and PAS_chr1-3_0248 and PAS_chr2-2_0346 and PAS_chr3_0741 and PAS_chr3_1142 and PAS_chr4_0610.
- H2O + dolichyl diphosphate → phosphate + dolichyl phosphate + h+ in the endoplasmic Reticulum. Dolichyl-diphosphate phosphohydrolase (EC 3.6.1.43), encoded by PAS_chr4_0264.
- H2O + (glc)3(glcnac)2(man)9(asn)1 → d-glucose + (glc)2(glcnac)2(man)9(asn)1 in the endoplasmic Reticulum. mannosyl-oligosaccharide glucosidase, endoplasmic reticulum (EC 3.2.1.106), encoded by PAS_chr1-1_0215.
- H2O + (glc)2(glcnac)2(man)9(asn)1 → d-glucose + (glc)1(glcnac)2(man)9(asn)1 in the endoplasmic Reticulum. mannosyl-oligosaccharide glucosidase, endoplasmic reticulum (EC 3.2.1.84), encoded by PAS_chr2-1_0778.
- H2O + (glc)1(glcnac)2(man)9(asn)1 → d-glucose + (glcnac)2(man)9(asn)1 in the endoplasmic Reticulum. mannosyl-oligosaccharide glucosidase, endoplasmic reticulum (EC 3.2.1.84), encoded by PAS_chr2-1_0778.
- H2O + (glcnac)2(man)9(asn)1 → d-mannose + g10694 in the endoplasmic Reticulum. mannosyl-oligosaccharide 1,2-alpha-mannosidase, endoplasmic reticulum (EC 3.2.1.113), encoded by PAS_chr2-1_0753 or PAS_chr3_0891.
- gdp-d-mannose [cytosol] + dolichyl phosphate [cytosol] → GDP [cytosol] + dolichyl phosphate d-mannose [endoplasmic Reticulum]. Dolichyl-phosphate D-mannosyltransferase (EC 2.4.1.83), encoded by PAS_chr1-1_0459.
- dolichyl phosphate d-mannose → dolichyl phosphate + h+ + Mannan in the endoplasmic Reticulum. Dolichyl-phosphate-mannose--protein mannosyltransferase, endoplasmic reticular (EC 2.4.1.109), encoded by PAS_chr2-1_0212 or PAS_chr4_0777 or PAS_chr2-1_0256.
- dolichyl phosphate d-mannose + (alpha-d-mannosyl)4-beta-d-mannosyl-diacetylchitobiosyldiphosphodolichol → dolichyl phosphate + h+ + (glcnac)2(man)6(pp-dol)1 in the endoplasmic Reticulum. ALG3 (EC 2.4.1.258), encoded by PAS_chr4_0712.
- dolichyl phosphate d-mannose + (glcnac)2(man)6(pp-dol)1 → dolichyl phosphate + h+ + (glcnac)2(man)7(pp-dol)1 in the endoplasmic Reticulum. ALG9 (EC 2.4.1.259), encoded by PAS_chr2-2_0036.
- dolichyl phosphate d-mannose + (glcnac)2(man)7(pp-dol)1 → dolichyl phosphate + h+ + (glcnac)2(man)8(pp-dol)1 in the endoplasmic Reticulum. ALG12 (EC 2.4.1.260), encoded by PAS_chr4_0544.
- dolichyl phosphate d-mannose + (glcnac)2(man)8(pp-dol)1 → dolichyl phosphate + h+ + (glcnac)2(man)9(pp-dol)1 in the endoplasmic Reticulum. ALG9 (EC 2.4.1.261), encoded by PAS_chr2-2_0036.
- gdp-d-mannose + g10694 → GDP + h+ + (glcnac)2(man)9(asn)1 in the Golgi Apparatus. initiation-specific alpha-1,6-mannosyltransferase (EC 2.4.1.232), encoded by PAS_chr1-3_0251.
- H2O + g00309 ⇌ g00319 + d-mannose in the vacuole. alpha-mannosidase (EC 3.2.1.24), encoded by PAS_chr4_0790.

Subsystem: N-Glycan metabolism